Cofactor and Prosthetic Group Biosynthesis in Pseudomonas putida KT2440
Subsystem of manoli_sucrose (SBGlab/PROMICON), a genome-scale metabolic model of Pseudomonas putida KT2440. It holds 156 reactions and 148 genes.
The model file names no subsystems; reactions are grouped by the subsystem or pathway that their identifiers have in BiGG, VMH, KEGG or MetaCyc, so a group may be only a fragment of its pathway.

reaction | equation | compartment | EC | gene rule | PMID
ADCS: 4 amino 4 deoxychorismate synthase | chorismate + L_Glutamine => L_Glutamate + 4 amino 4 deoxychorismate | cytosol | 2.6.1.85 | PP_2329 | -
ADCL: 4 aminobenzoate synthase | 4 amino 4 deoxychorismate => H + Pyruvate + 4_Aminobenzoate | cytosol | 4.1.3.38 | PP_1917 | -
DXPS: 1 deoxy D xylulose 5 phosphate synthase | H + Pyruvate + Glyceraldehyde 3 phosphate => CO2 + 1 deoxy D xylulose 5 phosphate | cytosol | 2.2.1.7 | PP_0527 | -
DXPRIi: 1 deoxy D xylulose reductoisomerase | H + Nicotinamide adenine dinucleotide phosphate reduced + 1 deoxy D xylulose 5 phosphate => NADP+ + 2 C methyl D erythritol 4 phosphate | cytosol | 1.1.1.267 | PP_1597 | -
MEPCT: 2 C methyl D erythritol 4 phosphate cytidylyltransferase | H + CTP + 2 C methyl D erythritol 4 phosphate => Diphosphate + 4 cytidine 5 diphospho 2 C methyl D erythritol | cytosol | 2.7.7.60 | PP_1614 | -
CDPMEK: 4 cytidine 5 diphospho 2 C methyl D erythritol kinase | ATP + 4 cytidine 5 diphospho 2 C methyl D erythritol => ADP + H + 2 phospho 4 cytidine 5 diphospho 2 C methyl D erythritol | cytosol | 2.7.1.148 | PP_0723 | -
MECDPS: 2 C methyl D erythritol 2 4 cyclodiphosphate synthase | 2 phospho 4 cytidine 5 diphospho 2 C methyl D erythritol => CMP + 2 C methyl D erythritol 2 4 cyclodiphosphate | cytosol | 4.6.1.12 | PP_1618 | -
MECDPDH5: 2C methyl D erythritol 2 4 cyclodiphosphate dehydratase | H + 2 Flavodoxin_reduced + 2 C methyl D erythritol 2 4 cyclodiphosphate => H2O + 1 hydroxy 2 methyl 2 E butenyl 4 diphosphate + 2 flavodoxin semi oxidized | cytosol | - | PP_1625 and PP_0853 | -
DMPPS: 1 hydroxy 2 methyl 2 E butenyl 4 diphosphate reductase dmpp | H + Nicotinamide adenine dinucleotide reduced + 1 hydroxy 2 methyl 2 E butenyl 4 diphosphate => H2O + NAD+ + Dimethylallyl_diphosphate | cytosol | 1.17.1.2 | PP_0606 | -
DMATT: dimethylallyltranstransferase | Dimethylallyl_diphosphate + Isopentenyl_diphosphate => Diphosphate + Geranyl_diphosphate | cytosol | 2.5.1.1 | PP_0528 | -
GRTT: geranyltranstransferase | Isopentenyl_diphosphate + Geranyl_diphosphate => Diphosphate + Farnesyl_diphosphate | cytosol | 2.5.1.10 | PP_0528 | -
HEMEOS: Heme O synthase | H2O + Protoheme + Farnesyl_diphosphate => Diphosphate + Heme_O | cytosol | 2.5.1.- | PP_0816 or PP_0110 | -
OCTDPS: Octaprenyl pyrophosphate synthase | 5 Isopentenyl_diphosphate + Farnesyl_diphosphate => 5 Diphosphate + all trans Octaprenyl diphosphate | cytosol | 2.5.1.90 | PP_0687 | -
HBZOPT: Hydroxybenzoate octaprenyltransferase | 4_Hydroxybenzoate + all trans Octaprenyl diphosphate => Diphosphate + 3 Octaprenyl 4 hydroxybenzoate | cytosol | 2.5.1.39 | PP_5318 | -
OPHBDC: Octaprenyl hydroxybenzoate decarboxylase | H + 3 Octaprenyl 4 hydroxybenzoate => CO2 + 2_Octaprenylphenol | cytosol | 4.1.1.98 | PP_5213 or PP_0548 | -
OPHHX: 2 Octaprenylphenol hydroxylase | 0.5 O2 + 2_Octaprenylphenol => 2 Octaprenyl 6 hydroxyphenol | cytosol | - | PP_5013 | -
OHPHM: 2 octaprenyl 6 hydroxyphenol methylase | S Adenosyl L methionine + 2 Octaprenyl 6 hydroxyphenol => H + S Adenosyl L homocysteine + 2 Octaprenyl 6 methoxyphenol | cytosol | 2.1.1.222 | PP_1765 | -
OMPHHX: 2 octaprenyl 6 methoxyphenol hydroxylase | 0.5 O2 + 2 Octaprenyl 6 methoxyphenol => 2 Octaprenyl 6 methoxy 1 4 benzoquinol | cytosol | - | PP_5199 | -
OMBZLM: 2 Octaprenyl 6 methoxy benzoquinol methylase | S Adenosyl L methionine + 2 Octaprenyl 6 methoxy 1 4 benzoquinol => H + S Adenosyl L homocysteine + 2 Octaprenyl 3 methyl 6 methoxy 1 4 benzoquinol | cytosol | 2.1.1.201 | PP_5011 | -
OMMBLHX: 2 Octaprenyl 3 methyl 6 methoxy 1 4 benzoquinol hydroxylase | 0.5 O2 + 2 Octaprenyl 3 methyl 6 methoxy 1 4 benzoquinol => 2 Octaprenyl 3 methyl 5 hydroxy 6 methoxy 1 4 benzoquinol | cytosol | - | PP_0427 or PP_5197 | -
DMQMT: 3 Dimethylubiquinonol 3 methyltransferase | S Adenosyl L methionine + 2 Octaprenyl 3 methyl 5 hydroxy 6 methoxy 1 4 benzoquinol => H + S Adenosyl L homocysteine + Ubiquinol_8 | cytosol | 2.1.1.64 | PP_1765 | -
UDCPDPS: Undecaprenyl diphosphate synthase | 8 Isopentenyl_diphosphate + Farnesyl_diphosphate => 8 Diphosphate + Undecaprenyl_diphosphate | cytosol | 2.5.1, 2.5.1.31, 2.5.1. | PP_1595 | -
IPDDI: isopentenyl diphosphate D isomerase | Isopentenyl_diphosphate <=> Dimethylallyl_diphosphate | cytosol | 5.3.3.2 | PP_0565 | -
IPDPS: 1 hydroxy 2 methyl 2 E butenyl 4 diphosphate reductase ipdp | H + Nicotinamide adenine dinucleotide reduced + 1 hydroxy 2 methyl 2 E butenyl 4 diphosphate => H2O + NAD+ + Isopentenyl_diphosphate | cytosol | 1.17.1.2 | PP_0606 | -
PDX5PS: Pyridoxine 5 phosphate synthase | NAD+ + O Phospho 4 hydroxy L threonine + 1 deoxy D xylulose 5 phosphate => 2 H2O + H + Phosphate + CO2 + Nicotinamide adenine dinucleotide reduced + Pyridoxine 5 phosphate | cytosol | - | PP_0402 and PP_1436 | -
PDX5POi: pyridoxine 5 phosphate oxidase | O2 + Pyridoxine 5 phosphate => Hydrogen_peroxide + Pyridoxal 5 phosphate | cytosol | 1.4.3.5 | PP_1129 | -
THZPSN: thiazole phosphate synthesis | ATP + L_Cysteine + L_Tyrosine + 1 deoxy D xylulose 5 phosphate => H2O + H + CO2 + L_Alanine + AMP + Diphosphate + 4 Hydroxy benzyl alcohol + 4 Methyl 5 2 phosphoethyl thiazole | cytosol | - | (PP_0842 or PP_2435) and PP_5104 and PP_5045 and PP_5105 | -
TMPPP: thiamine phosphate diphosphorylase | H + 2 Methyl 4 amino 5 hydroxymethylpyrimidine diphosphate + 4 Methyl 5 2 phosphoethyl thiazole => Diphosphate + Thiamin_monophosphate | cytosol | 2.5.1.3 | PP_4783 | -
TMPK: thiamine phosphate kinase | ATP + Thiamin_monophosphate => ADP + Thiamine_diphosphate | cytosol | 2.7.4.16 | PP_0519 | -
TDP: thiamin pyrophosphatase | H2O + Thiamine_diphosphate => H + Phosphate + Thiamin_monophosphate | cytosol | 3.6.1, 3.6.1.-, 3.6.1.15 | PP_5100 | -
AOXSr2: 8 amino 7 oxononanoate synthase | L_Alanine + Pimeloyl acyl carrier protein => acyl carrier protein + CO2 + 8 Amino 7 oxononanoate | cytosol | 2.3.1.47 | PP_0363 | -
AMAOTr: adenosylmethionine 8 amino 7 oxononanoate transaminase | S Adenosyl L methionine + 8 Amino 7 oxononanoate <=> S Adenosyl 4 methylthio 2 oxobutanoate + 7 8 Diaminononanoate | cytosol | 2.6.1.62 | PP_4984 | -
DBTS: dethiobiotin synthase | ATP + CO2 + 7 8 Diaminononanoate => ADP + 3 H + Phosphate + Dethiobiotin | cytosol | 6.3.3.3 | PP_0366 | -
BTS5: Biotin synthase | S Adenosyl L methionine + 2Fe 2S iron sulfur cluster + Dethiobiotin => H + 5 Deoxyadenosine + L_Methionine + Biotin + 2Fe 1S desulfurated iron sulfur cluster | cytosol | - | PP_0362 | -
I2FE2SR: ISC 2Fe 2S regeneration | 2Fe 1S desulfurated iron sulfur cluster + IscS with bound sulfur + IscU scaffold protein => 4 H + IscS sulfur acceptor protein + IscU with bound 2Fe 2S cluster | cytosol | - | (PP_0842 or PP_2435) and PP_0843 | -
ICYSDS: ISC Cysteine desulfuration | L_Cysteine + IscS sulfur acceptor protein => L_Alanine + IscS with bound sulfur | cytosol | - | PP_0842 or PP_2435 | -
MOADSUx: MoaD sulfuration nadh assumed | Nicotinamide adenine dinucleotide reduced + IscS with bound sulfur + MoaD Protein with bound AMP => NAD+ + AMP + IscS sulfur acceptor protein + MoaD Protein with thiocarboxylate | cytosol | - | (PP_0842 or PP_2435) and PP_1293 | -
MPTS: molybdopterin synthase | Cu2 + cyclic pyranopterin monophosphate + 2 MoaD Protein with thiocarboxylate => 5 H + molybdopterin + 2 MoaD Protein with carboxylate | cytosol | - | PP_1293 and PP_1294 | -
MPTSS: molybdopterin synthase sulfurylase | ATP + H + MoaD Protein with carboxylate => Diphosphate + MoaD Protein with bound AMP | cytosol | - | PP_0735 | -
MPTAT: molybdopterin adenylyltransferase | ATP + H + molybdopterin => Diphosphate + adenylated_molybdopterin | cytosol | 2.7.7.75 | PP_2122 or PP_4600 | -
BMOCOS: bis molybdenum cofactor synthase | molybdenum_cofactor + adenylated_molybdopterin => AMP + bis molybdenum cofactor + Cu2 | cytosol | - | PP_2123 | -
BMOGDS1: bis molybdopterin guanine dinucleotide synthase single GDP | H + GTP + bis molybdenum cofactor => Diphosphate + bis molybdopterin mono guanine dinucleotide | cytosol | - | PP_3457 | -
BMOGDS2: bis molybdopterin guanine dinucleotide synthase | H + GTP + bis molybdopterin mono guanine dinucleotide => Diphosphate + bis molybdopterin guanine dinucleotide | cytosol | - | PP_3457 | -
BWCOS: tungsten bispterin cofactor synthase | adenylated_molybdopterin + tungsten binding cofactor => AMP + Cu2 + tungsten bispterin cofactor | cytosol | - | PP_2123 | -
BWCOGDS1: tungsten bispterin guanine dinucleotide synthase single GDP | H + GTP + tungsten bispterin cofactor => Diphosphate + tungsten bispterin cofactor mono guanine dinucleotide | cytosol | - | PP_3457 | -
BWCOGDS2: tungsten bispterin guanine dinucleotide synthase | H + GTP + tungsten bispterin cofactor mono guanine dinucleotide => Diphosphate + tungsten bispterin cofactor guanine dinucleotide | cytosol | - | PP_3457 | -
MOCOS: molybdenum cofactor synthase | 2 H + adenylated_molybdopterin + Molybdate => H2O + AMP + molybdenum_cofactor + Cu2 | cytosol | - | PP_2123 | -
MOGDS: molybdopterin guanine dinucleotide synthase | H + GTP + molybdenum_cofactor => Diphosphate + molybdopterin guanine dinucleotide | cytosol | - | PP_3457 | -
WCOS: tungsten pterin cofactor synthase | 2 H + adenylated_molybdopterin + tungstate => H2O + AMP + Cu2 + tungsten binding cofactor | cytosol | - | PP_2123 | -
I2FE2ST: ISC 2Fe 2S Transfer | 4 H + IscU with bound 2Fe 2S cluster => 2Fe 2S iron sulfur cluster + IscU scaffold protein | cytosol | - | PP_0844 and PP_0843 | -
5DOAN: 5 deoxyadenosine nuclosidase | H2O + 5 Deoxyadenosine => 5 deoxyribose + Adenine | cytosol | - | - | -
DHFS: dihydrofolate synthase | ATP + L_Glutamate + Dihydropteroate => ADP + H + Phosphate + 7 8 Dihydrofolate | cytosol | 6.3.2.12, 6.3.2.17 | PP_1997 | -
DHFR: dihydrofolate reductase | H + Nicotinamide adenine dinucleotide phosphate reduced + 7 8 Dihydrofolate <=> NADP+ + 5 6 7 8 Tetrahydrofolate | cytosol | 1.5.1.3 | PP_5132 | -
GLUCYS: gamma glutamylcysteine synthetase | ATP + L_Glutamate + L_Cysteine => ADP + H + Phosphate + gamma L Glutamyl L cysteine | cytosol | 6.3.2.2 | PP_0243 | -
GTHS: glutathione synthetase | ATP + Glycine + gamma L Glutamyl L cysteine => ADP + H + Phosphate + Reduced_glutathione | cytosol | 6.3.2.3 | PP_4993 | -
FALGTHLs: formaldehyde glutathione ligase spontaneous | Formaldehyde + Reduced_glutathione <=> hydroxymethylglutathione | cytosol | 4.4.1.22 | PP_s0001 | -
FALDH2: formaldehyde dehydrogenase | NAD+ + hydroxymethylglutathione <=> H + Nicotinamide adenine dinucleotide reduced + S_Formylglutathione | cytosol | 1.1.1, 1.1.1.284 | PP_1616 | -
SFGTHi: S Formylglutathione hydralase | H2O + S_Formylglutathione => H + Formate + Reduced_glutathione | cytosol | 3.1.2.12 | PP_1617 | -
GTHOr: glutathione oxidoreductase | H + Nicotinamide adenine dinucleotide phosphate reduced + Oxidized_glutathione <=> NADP+ + 2 Reduced_glutathione | cytosol | 1.8.1.7 | PP_3819 | -
GLUTRS: Glutamyl tRNA synthetase | ATP + L_Glutamate + tRNA Glu => AMP + Diphosphate + L Glutamyl tRNA Glu | cytosol | 6.1.1, 6.1.1.17, 6.1.1.24 | PP_1977 | -
GLUTRR: glutamyl tRNA reductase | H + Nicotinamide adenine dinucleotide phosphate reduced + L Glutamyl tRNA Glu => NADP+ + L Glutamate 1 semialdehyde + tRNA Glu | cytosol | 1.2.1.70 | PP_0732 | -
G1SAT: glutamate 1 semialdehyde aminotransferase | L Glutamate 1 semialdehyde <=> 5 Amino 4 oxopentanoate | cytosol | 5.4.3.8 | PP_4784 | -
PPBNGS: porphobilinogen synthase | 2 5 Amino 4 oxopentanoate => 2 H2O + H + Porphobilinogen | cytosol | 4.2.1.24 | PP_3322 or PP_2913 | -
HMBS: hydroxymethylbilane synthase | H2O + 4 Porphobilinogen => 4 Ammonium + Hydroxymethylbilane | cytosol | 2.5.1.61, 4.3.1.8 | PP_0186 | -
UPP3S: uroporphyrinogen III synthase | Hydroxymethylbilane => H2O + Uroporphyrinogen_III | cytosol | 4.2.1.75 | PP_0187 | -
UPP3MT: uroporphyrinogen methyltransferase | 2 S Adenosyl L methionine + Uroporphyrinogen_III => H + 2 S Adenosyl L homocysteine + dihydrosirohydrochlorin | cytosol | 2.1.1.107 | PP_2090 or PP_3999 or PP_0188 | -
SHCHD2: sirohydrochlorin dehydrogenase NAD | NAD+ + dihydrosirohydrochlorin => H + Nicotinamide adenine dinucleotide reduced + sirohydrochlorin | cytosol | 1.3.1.76 | PP_3999 | -
SHCHF: sirohydrochlorin ferrochelatase | Fe2 + sirohydrochlorin => 3 H + Siroheme | cytosol | 4.99.1.4 | PP_3999 | -
UPPDC1: uroporphyrinogen decarboxylase uroporphyrinogen III | 4 H + Uroporphyrinogen_III => 4 CO2 + Coproporphyrinogen_III | cytosol | 4.1.1.37 | PP_5074 | -
CPPPGO: coproporphyrinogen oxidase O2 required | 2 H + O2 + Coproporphyrinogen_III => 2 H2O + 2 CO2 + Protoporphyrinogen_IX | cytosol | 1.3.3.3 | PP_0073 | -
PPPGO: protoporphyrinogen oxidase aerobic | 1.5 O2 + Protoporphyrinogen_IX => 3 H2O + Protoporphyrin | cytosol | 1.3.3.4 | PP_0189 | -
FCLT: Ferrochelatase | Fe2 + Protoporphyrin => 2 H + Protoheme | cytosol | 4.99.1.1 | PP_0744 | -
CPPPGO2: Oxygen Independent coproporphyrinogen III oxidase | 2 S Adenosyl L methionine + Coproporphyrinogen_III => 2 CO2 + 2 5 Deoxyadenosine + 2 L_Methionine + Protoporphyrinogen_IX | cytosol | 1.3.98.3, 1.3.99.22 | PP_4264 | -
OHPBAT: O Phospho 4 hydroxy L threonine2 oxoglutarate aminotransferase | L_Glutamate + 2 Oxo 3 hydroxy 4 phosphobutanoate <=> O Phospho 4 hydroxy L threonine + 2_Oxoglutarate | cytosol | 2.6.1.52 | PP_1768 | -
4HTHRS: 4 Hydroxy L threonine synthase | H2O + O Phospho 4 hydroxy L threonine => Phosphate + 4 Hydroxy L threonine | cytosol | 4.2.3, 4.2.3.1 | PP_1471 or PP_0662 | -
ADCYRS: adenosylcobyric acid synthase glutamine hydrolysing | 4 ATP + 4 H2O + 4 L_Glutamine + Adenosyl cobyrinate diamide => 4 ADP + 4 H + 4 Phosphate + 4 L_Glutamate + adenosyl cobyric acid | cytosol | 6.3.5.10 | PP_1677 | -
AMPMS2: 4 amino 2 methyl 5 phosphomethylpyrimidine synthetase | H2O + NAD+ + 5 amino 1 5 phospho D ribosyl imidazole => 3 H + Nicotinamide adenine dinucleotide reduced + 2 Formate + 4 Amino 2 methyl 5 phosphomethylpyrimidine | cytosol | - | PP_4922 | -
PMPK: phosphomethylpyrimidine kinase | ATP + 4 Amino 2 methyl 5 phosphomethylpyrimidine => ADP + 2 Methyl 4 amino 5 hydroxymethylpyrimidine diphosphate | cytosol | 2.7.4.7 | PP_4782 | -
ASPO3: L aspartate oxidase | L_Aspartate + Ubiquinone_8 => H + Iminoaspartate + Ubiquinol_8 | cytosol | - | PP_1426 | -
QULNS: quinolinate synthase | Iminoaspartate + Dihydroxyacetone_phosphate => 2 H2O + Phosphate + Quinolinate | cytosol | 2.5.1.72 | PP_1231 | -
NNDPR: nicotinate nucleotide diphosphorylase carboxylating | 2 H + 5 Phospho alpha D ribose 1 diphosphate + Quinolinate => CO2 + Diphosphate + Nicotinate D ribonucleotide | cytosol | 2.4.2.19 | PP_0787 | -
NNDMBRT: Nicotinate nucleotide dimethylbenzimidazole phosphoribosyltransferase | 5 6 Dimethylbenzimidazole + Nicotinate D ribonucleotide => H + Nicotinate + N1 5 Phospho alpha D ribosyl 5 6 dimethylbenzimidazole | cytosol | 2.4.2.21 | PP_1679 | -
RZ5PP: alpha ribazole 5 phosphate phosphatase | H2O + N1 5 Phospho alpha D ribosyl 5 6 dimethylbenzimidazole => Phosphate + N1 alpha D ribosyl 5 6 dimethylbenzimidazole | cytosol | 3.1.3.73 | PP_1680 | -
ADOCBLS: Adenosylcobalamin 5 phosphate synthase | Adenosine GDP cobinamide + N1 alpha D ribosyl 5 6 dimethylbenzimidazole => H + Adenosylcobalamin + GMP | cytosol | 2.7.8.26 | PP_1681 | -
CBLAT: cob I alamin adenosyltransferase | ATP + H + Cob I alamin <=> Adenosylcobalamin + Inorganic_triphosphate | cytosol | 2.5.1.17 | PP_1672 | -
CBIAT: Cobinamide adenyltransferase | ATP + H + Cobinamide <=> Adenosyl_cobinamide + Inorganic_triphosphate | cytosol | 2.5.1.17 | PP_1672 | -
ADOCBIK: Adenosyl cobinamide kinase | ATP + Adenosyl_cobinamide => ADP + H + Adenosyl cobinamide phosphate | cytosol | 2.7.1.156 | PP_1678 | -
ACBIPGT: Adenosyl cobinamide phosphate guanyltransferase | H + Adenosyl cobinamide phosphate + GTP => Diphosphate + Adenosine GDP cobinamide | cytosol | 2.7.7.62 | PP_1678 | -
NAMNPP: nicotinic acid mononucleotide pyrophosphorylase | ATP + H2O + 5 Phospho alpha D ribose 1 diphosphate + Nicotinate => ADP + Phosphate + Diphosphate + Nicotinate D ribonucleotide | cytosol | 6.3.4.21 | PP_4868 | -
ASPO5: L aspartate oxidase | Fumarate + L_Aspartate => H + Succinate + Iminoaspartate | cytosol | 1.5.99 | PP_1426 | -
ASPO6: L aspartate oxidase | O2 + L_Aspartate => H + Hydrogen_peroxide + Iminoaspartate | cytosol | 1.4.3.16 | PP_1426 | -
CHRPL: Chorismate pyruvate lyase | chorismate => Pyruvate + 4_Hydroxybenzoate | cytosol | 4.1.3.40 | PP_5317 | -
CPMPS: cyclic pyranopterin monophosphate synthase | H2O + GTP => Diphosphate + cyclic pyranopterin monophosphate | cytosol | 4.1.99.18 | (PP_1969 and PP_1292) or (PP_2482 and PP_1292) or (PP_4597 and PP_1292) | -
DB4PS: 3 4 Dihydroxy 2 butanone 4 phosphate synthase | D Ribulose 5 phosphate => H + Formate + 3 4 dihydroxy 2 butanone 4 phosphate | cytosol | 4.1.99.12 | PP_3813 or PP_0530 or PP_0516 | -
RBFSa: riboflavin synthase | 3 4 dihydroxy 2 butanone 4 phosphate + 4 1 D Ribitylamino 5 aminouracil => 2 H2O + Phosphate + 6 7 Dimethyl 8 1 D ribityl lumazine | cytosol | 2.5.1.78, 2.5.1.9 | PP_0515 or PP_2916 | -
RBFSb: riboflavin synthase | 2 6 7 Dimethyl 8 1 D ribityl lumazine => Riboflavin + 4 1 D Ribitylamino 5 aminouracil | cytosol | 2.5.1.9 | PP_0517 | -
RBFK: riboflavin kinase | ATP + Riboflavin => ADP + H + FMN | cytosol | 2.7.1.26 | PP_0602 | -
FMNAT: FMN adenylyltransferase | ATP + H + FMN => Diphosphate + FAD | cytosol | 2.7.7.2 | PP_0602 | -
FMNRx: FMN reductase | H + Nicotinamide adenine dinucleotide reduced + FMN => NAD+ + Reduced_FMN | cytosol | 1.5.1.-, 1.5.1.36, 1.5.1.39 | PP_4646 or PP_2764 | -
FMNRx2: FMN reductase | H + Nicotinamide adenine dinucleotide phosphate reduced + FMN => NADP+ + Reduced_FMN | cytosol | 1.5.1.-, 1.5.1.38, 1.5.1.39 | PP_0236 or PP_1638 or PP_4646 | -
E4PD: Erythrose 4 phosphate dehydrogenase | H2O + NAD+ + D Erythrose 4 phosphate <=> 2 H + Nicotinamide adenine dinucleotide reduced + 4 Phospho D erythronate | cytosol | 1.2.1.72 | PP_4964 | -
PERD: Erythronate 4 phosphate 4per dehydrogenase | NAD+ + 4 Phospho D erythronate <=> H + Nicotinamide adenine dinucleotide reduced + 2 Oxo 3 hydroxy 4 phosphobutanoate | cytosol | 1.1.1.290 | PP_2117 | -
GDPDPK: GDP diphosphokinase | ATP + GDP => H + AMP + Guanosine 3 5 bis diphosphate | cytosol | 2.7.6.5 | PP_1656 or PP_5302 | -
PPGPPDP: guanosine 3 5 bis diphosphate 3 diphosphatase | H2O + Guanosine 3 5 bis diphosphate => Diphosphate + GDP | cytosol | 3.1.7.2 | PP_5302 | -
GTHRDHpp: glutathione hydralase periplasmic | H2O + Reduced_glutathione => Cys_Gly + L_Glutamate | periplasm | 3.4.19, 3.4.19.13 | PP_3535 or PP_4659 | -
GTPCI: GTP cyclohydrolase I | H2O + GTP => H + Formate + 2 Amino 4 hydroxy 6 erythro 1 2 3 trihydroxypropyl dihydropteridine triphosphate | cytosol | 3.5.4.16 | PP_2512 or PP_1823 or PP_3324 | -
CPH4S: 6 carboxy 5 6 7 8 tetrahydropterin synthase | H2O + 2 Amino 4 hydroxy 6 erythro 1 2 3 trihydroxypropyl dihydropteridine triphosphate => H + Acetaldehyde + Inorganic_triphosphate + 6 carboxy 5 6 7 8 tetrahydropterin | cytosol | 4.1.2.50 | PP_2341 | -
CDGS: 7 deaza 7 carboxyguanine synthase | H + 6 carboxy 5 6 7 8 tetrahydropterin => Ammonium + 7 deaza 7 carboxyguanine | cytosol | 4.3.99.3 | PP_1225 | -
CCGS: 7 cyano 7 carbaguanine synthase | ATP + Ammonium + 7 deaza 7 carboxyguanine => H2O + ADP + H + Phosphate + 7 cyano 7 carbaguanine | cytosol | 6.3.4.20 | PP_1226 | -
CDGR: 7 cyano 7 deazaguanine reductase | 3 H + 2 Nicotinamide adenine dinucleotide phosphate reduced + 7 cyano 7 carbaguanine => 2 NADP+ + 7 aminomethyl 7 deazaguanine | cytosol | 1.7.1.13 | PP_2160 | -
DNTPPA: Dihydroneopterin triphosphate pyrophosphatase | H2O + 2 Amino 4 hydroxy 6 erythro 1 2 3 trihydroxypropyl dihydropteridine triphosphate => H + Diphosphate + Dihydroneopterin_monophosphate | cytosol | 3.6.1.67 | - | -
DNMPPA: Dihydroneopterin monophosphate dephosphorylase | H2O + Dihydroneopterin_monophosphate => Phosphate + Dihydroneopterin | cytosol | 3.6.1, 3.6.1.- | - | -
DHNPTE: Dihydroneopterin epimerase | Dihydroneopterin <=> Dihydromonapterin | cytosol | - | PP_0392 | -
DHMPTR: Dihydromonapterin reductase | H + Nicotinamide adenine dinucleotide phosphate reduced + Dihydromonapterin => NADP+ + Tetrahydromonapterin | cytosol | - | PP_4632 | -
GTPCII2: GTP cyclohydrolase II 25drapp | 3 H2O + GTP => 2 H + Diphosphate + Formate + 2 5 Diamino 6 ribosylamino 4 3H pyrimidinone 5 phosphate | cytosol | 3.5.4.25 | PP_0522 or PP_0516 or PP_3813 | -
DHPPDA2: diaminohydroxyphosphoribosylaminopryrimidine deaminase 25drapp | H2O + H + 2 5 Diamino 6 ribosylamino 4 3H pyrimidinone 5 phosphate => Ammonium + 5 Amino 6 5 phosphoribosylamino uracil | cytosol | 3.5.4.26 | PP_0514 | -
APRAUR: 5 amino 6 5 phosphoribosylamino uracil reductase | H + Nicotinamide adenine dinucleotide phosphate reduced + 5 Amino 6 5 phosphoribosylamino uracil => NADP+ + 5 Amino 6 5 phosphoribitylamino uracil | cytosol | 1.1.1.193 | PP_0514 | -
PMDPHT: pyrimidine phosphatase | H2O + 5 Amino 6 5 phosphoribitylamino uracil => Phosphate + 4 1 D Ribitylamino 5 aminouracil | cytosol | 3.1.3.-, 3.1.3.104 | - | -
GTPDPK: GTP diphosphokinase | ATP + GTP => H + AMP + Guanosine 3 diphosphate 5 triphosphate | cytosol | 2.7.6.5 | PP_1656 | -
GDPTPDP: guanosine 3 diphosphate 5 triphosphate 3 diphosphatase | H2O + Guanosine 3 diphosphate 5 triphosphate => Diphosphate + GTP | cytosol | 3.1.7.2 | PP_5302 | -
GTPDPDP: guanosine 5 triphosphate 3 diphosphate diphosphatase | H2O + Guanosine 3 diphosphate 5 triphosphate => H + Phosphate + Guanosine 3 5 bis diphosphate | cytosol | 3.6.1.11, 3.6.1.40 | PP_5216 | -
HMPK1: hydroxymethylpyrimidine kinase ATP | ATP + 4 Amino 5 hydroxymethyl 2 methylpyrimidine => ADP + H + 4 Amino 2 methyl 5 phosphomethylpyrimidine | cytosol | 2.7.1.49 | PP_4782 | -
I4FE4ST: ISC 4Fe 4S Transfer | 4 H + IscU with bound 4Fe 4S cluster => 4Fe 4S iron sulfur cluster + IscU scaffold protein | cytosol | - | PP_0844 and PP_0843 | -
LIPOS: Lipoate synthase | H + NAD+ + 2 S Adenosyl L methionine + 4Fe 4S iron sulfur cluster + octanoate protein bound => Nicotinamide adenine dinucleotide reduced + 2 5 Deoxyadenosine + 2 L_Methionine + 2 Fe2 + 2Fe 2S iron sulfur cluster + lipoate protein bound | cytosol | - | PP_4800 | -
LIPOCT: Lipoyl octanoyl transferase | H + Octanoyl ACP n C80ACP => acyl carrier protein + octanoate protein bound | cytosol | - | PP_4801 | -
MALCOAMT: Malonyl CoA methyltransferase | Malonyl_CoA + S Adenosyl L methionine => S Adenosyl L homocysteine + malonyl CoA methyl ester | cytosol | - | PP_0365 | -
OGMEACPS: 3 Oxo glutaryl ACP methyl ester synthase | H + Malonyl acyl carrier protein + malonyl CoA methyl ester => CO2 + Coenzyme_A + 3 Oxo glutaryl acyl carrier protein methyl ester | cytosol | - | PP_4379 or PP_4545 | -
ACPS1: acyl carrier protein synthase | Coenzyme_A + apoprotein acyl carrier protein => H + acyl carrier protein + Adenosine 3 5 bisphosphate | cytosol | 2.7.8.7 | PP_1183 | -
OGMEACPR: 3 Oxo glutaryl ACP methyl ester reductase | H + Nicotinamide adenine dinucleotide phosphate reduced + 3 Oxo glutaryl acyl carrier protein methyl ester => NADP+ + 3 Hydroxyglutaryl acyl carrier protein methyl ester | cytosol | - | PP_1914 | -
OGMEACPD: 3 Oxo glutaryl ACP methyl ester dehydratase | 3 Hydroxyglutaryl acyl carrier protein methyl ester => H2O + Enoylglutaryl acyl carrier protein methyl ester | cytosol | 4.2.1.59 | PP_1602 | -
EGMEACPR: Enoylglutaryl ACP methyl ester reductase | H + Nicotinamide adenine dinucleotide phosphate reduced + Enoylglutaryl acyl carrier protein methyl ester => NADP+ + Glutaryl acyl carrier protein methyl ester | cytosol | 1.3.1.10 | - | -
OPMEACPS: 3 Oxo pimeloyl ACP methyl ester synthase | H + Malonyl acyl carrier protein + Glutaryl acyl carrier protein methyl ester => acyl carrier protein + CO2 + 3 Oxo pimeloyl acyl carrier protein methyl ester | cytosol | - | PP_4175 | -
OPMEACPR: 3 Oxo pimeloyl ACP methyl ester reductase | H + Nicotinamide adenine dinucleotide phosphate reduced + 3 Oxo pimeloyl acyl carrier protein methyl ester => NADP+ + 3 Hydroxypimeloyl acyl carrier protein methyl ester | cytosol | - | PP_1914 | -
OPMEACPD: 3 Oxo pimeloyl ACP methyl ester dehydratase | 3 Hydroxypimeloyl acyl carrier protein methyl ester => H2O + Enoylpimeloyl acyl carrier protein methyl ester | cytosol | 4.2.1.59 | PP_1602 | -
EPMEACPR: Enoylpimeloyl ACP methyl ester reductase | H + Nicotinamide adenine dinucleotide phosphate reduced + Enoylpimeloyl acyl carrier protein methyl ester => NADP+ + Pimeloyl acyl carrier protein methyl ester | cytosol | 1.3.1.10 | - | -
PMEACPE: Pimeloyl ACP methyl ester esterase | H2O + Pimeloyl acyl carrier protein methyl ester => Pimeloyl acyl carrier protein + Methanol | cytosol | 3.1.1.85 | PP_0364 | -
MOHMT: 3 methyl 2 oxobutanoate hydroxymethyltransferase | H2O + 5 10 Methylenetetrahydrofolate + 3 Methyl 2 oxobutanoate => 5 6 7 8 Tetrahydrofolate + 2_Dehydropantoate | cytosol | 2.1.2.11 | PP_4699 | -
DPR: 2 dehydropantoate 2 reductase | H + Nicotinamide adenine dinucleotide phosphate reduced + 2_Dehydropantoate => NADP+ + R Pantoate | cytosol | 1.1.1.169 | PP_2998 or PP_1351 or PP_2325 | -
PANTS: pantothenate synthase | ATP + beta_Alanine + R Pantoate => H + AMP + Diphosphate + R Pantothenate | cytosol | 6.3.2.1 | PP_4700 | -
PNTK: pantothenate kinase | ATP + R Pantothenate => ADP + H + D 4 Phosphopantothenate | cytosol | 2.7.1.33 | PP_0438 | -
PPNCL2: phosphopantothenate cysteine ligase | L_Cysteine + CTP + D 4 Phosphopantothenate => H + Diphosphate + CMP + N R 4 Phosphopantothenoyl L cysteine | cytosol | 6.3.2.5 | PP_5285 | -
PPCDC: phosphopantothenoylcysteine decarboxylase | H + N R 4 Phosphopantothenoyl L cysteine => CO2 + Pantetheine 4 phosphate | cytosol | 4.1.1.36 | PP_5285 | -
PTPATi: pantetheine phosphate adenylyltransferase | ATP + H + Pantetheine 4 phosphate => Diphosphate + Dephospho_CoA | cytosol | 2.7.7.3 | PP_5123 | -
DPCOAK: dephospho CoA kinase | ATP + Dephospho_CoA => ADP + H + Coenzyme_A | cytosol | 2.7.1.24 | PP_0631 | -
NADDP: NAD diphosphatase | H2O + NAD+ => 2 H + AMP + NMN | cytosol | 3.6.1.22, 3.6.1.9 | PP_4029 | -
NMNAT: nicotinamide nucleotide adenylyltransferase | ATP + H + NMN => NAD+ + Diphosphate | cytosol | 2.7.7.1, 2.7.7.18 | PP_4810 | -
NMNDA: nicotinamide nucleotide amidase | H2O + NMN => Ammonium + Nicotinate D ribonucleotide | cytosol | 3.5.1.42 | - | -
NMNN: NMN nucleosidase | H2O + NMN => H + alpha D Ribose 5 phosphate + Nicotinamide | cytosol | 3.2.2.14 | PP_2460 | -
NADK: NAD kinase | ATP + NAD+ => ADP + H + NADP+ | cytosol | 2.7.1.23 | PP_2012 | -
NADN: NAD nucleosidase | H2O + NAD+ => H + ADPribose + Nicotinamide | cytosol | 3.2.2.5, 3.2.2.6, 3.5.1.- | - | -
NADS1: NAD synthase nh3 | ATP + Ammonium + Deamino_NAD => H + NAD+ + AMP + Diphosphate | cytosol | 6.3.1.5, 6.3.5.1 | PP_4869 | -
PYDAMK: pyridoxamine kinase | ATP + Pyridoxamine => ADP + H + Pyridoxamine 5 phosphate | cytosol | 2.7.1.35 | PP_5357 | -
PYAM5PO: pyridoxamine 5 phosphate oxidase | H2O + O2 + Pyridoxamine 5 phosphate => Ammonium + Hydrogen_peroxide + Pyridoxal 5 phosphate | cytosol | 1.4.3.5 | PP_1129 | -
PYDXK: pyridoxal kinase | ATP + Pyridoxal => ADP + H + Pyridoxal 5 phosphate | cytosol | 2.7.1.35 | PP_5357 | -
PYDXNK: pyridoxine kinase | ATP + Pyridoxine => ADP + H + Pyridoxine 5 phosphate | cytosol | 2.7.1.35 | PP_5357 | -
SCYSDS: SUF Cysteine desulfuration | L_Cysteine + SufSE sulfur acceptor complex => L_Alanine + SufSE with bound sulfur | cytosol | - | PP_1529 and PP_1528 | -

Genes: PP_1471, PP_0662, PP_1678, PP_1183, PP_1917, PP_2329, PP_1677, PP_1681, PP_4984, PP_4922, PP_0363, PP_0514, PP_1426, PP_2123, PP_3457, PP_0362, PP_1672, PP_1226, PP_2160, PP_1225, PP_0723, PP_5317, PP_2341, PP_1969, PP_1292, PP_2482, PP_4597, PP_0073, PP_4264, PP_3813, PP_0530, PP_0516, PP_0366, PP_5132, PP_1997, PP_4632, PP_0392, PP_0528, PP_0606, PP_1765, PP_0631, PP_2998, PP_1351, PP_2325, PP_1597, PP_0527, PP_4964, PP_1616, PP_s0001, PP_0744, PP_0602, PP_4646, PP_2764, PP_0236, PP_1638, PP_4784, PP_1656, PP_5302, PP_0243, PP_0732, PP_1977, PP_3819, PP_3535, PP_4659, PP_4993, PP_2512, PP_1823, PP_3324, PP_0522, PP_5216, PP_5318, PP_0816, PP_0110, PP_0186, PP_4782, PP_0842, PP_2435, PP_0843, PP_0844, PP_0565, PP_4801, PP_4800, PP_0365, PP_1625, PP_0853, PP_1618, PP_1614, PP_1293, PP_4699, PP_2122, PP_4600, PP_1294, PP_0735, PP_4029, PP_2012, PP_4869, PP_4868, PP_4810, PP_2460, PP_1679, PP_0787, PP_0687, PP_1602, PP_1914, PP_4379, PP_4545, PP_1768, PP_5011, PP_0427, PP_5197, PP_5199, PP_5213, PP_0548, PP_5013, PP_4175, PP_4700, PP_1129, PP_0402, PP_1436, PP_2117, PP_0364, PP_0438, PP_3322, PP_2913, PP_5285, PP_0189, PP_5123, PP_5357, PP_1231, PP_0515, PP_2916, PP_0517, PP_1680, PP_1529, PP_1528, PP_1617, PP_3999, PP_5100, PP_5104, PP_5045, PP_5105, PP_0519, PP_4783, PP_1595, PP_2090, PP_0188, PP_0187, PP_5074